2702.467 (emmamglass/bacterialvaginosis_interactions): Metabolism of xenobiotics by cytochrome P450
Organism: Gardnerella vaginalis
19 reactions and 1 gene.
The model file names no subsystems; reactions are grouped by the subsystem or pathway that their identifiers have in BiGG, VMH, KEGG or MetaCyc, so a group may be only a fragment of its pathway.
The model names genes by KEGG entries, such as abs:AZOBR_p1130155. These are probably homologs, not this organism's own genes.

1. glutathione-S-transferase (rxn16246_c), EC 2.5.1.18
   GSH + 2,3-Epoxyaflatoxin B1 <=> Aflatoxin B1exo-8,9-epoxide-GSH  (cytosol)
   Genes: abs:AZOBR_p1130155

2. 1,1-Dichloroethylene-Epoxide:Glutathione S-(Chloroepoxyethyl)Transferase [2-(S-Glutathionyl)Acetyl-Chloride-Forming] (rxn04895_c), EC 2.5.1.18
   2,2-Dichlorooxirane + GSH <=> 2-(S-Glutathionyl)acetyl chloride + Cl- + H+  (cytosol)
   Genes: abs:AZOBR_p1130155

3. Trichloroethene:Glutathione S-(1,2-Dichlorovinyl)Transferase (rxn04903_c), EC 2.5.1.18
   TCE + GSH <=> DCVG + H+ + Cl-  (cytosol)
   Genes: abs:AZOBR_p1130155

4. 2-(S-Glutathionyl)Acetyl-Chloride:Glutathione 2-(S-Glutathionyl)Acetyltransferase (rxn07181_c), EC 2.5.1.18
   GSH + 2-(S-Glutathionyl)acetyl chloride <=> 2-(S-Glutathionyl)acetyl glutathione + H+ + Cl-  (cytosol)
   Genes: abs:AZOBR_p1130155

5. Chloroacetyl-Chloride:Glutathione S-Chloroacetyltransferase (rxn04896_c), EC 2.5.1.18
   Chloroacetyl chloride + GSH <=> S-(2-Chloroacetyl)glutathione + H+ + Cl-  (cytosol)
   Genes: abs:AZOBR_p1130155

6. 1-Nitro-5-Hydroxy-6-Glutathionyl-5,6-Dihydronaphthalene Glutathione-Lyase (Epoxide-Forming) (rxn04832_c), EC 2.5.1.18
   1-Nitronaphthalene-5,6-oxide + GSH <=> 1-Nitro-5-hydroxy-6-glutathionyl-5,6-dihydronaphthalene  (cytosol)
   Genes: abs:AZOBR_p1130155

7. 1-Nitro-7-Hydroxy-8-Glutathionyl-7,8-Dihydronaphthalene Glutathione-Lyase (Epoxide-Forming) (rxn04830_c), EC 2.5.1.18
   1-Nitronaphthalene-7,8-oxide + GSH <=> 1-Nitro-7-hydroxy-8-glutathionyl-7,8-dihydronaphthalene  (cytosol)
   Genes: abs:AZOBR_p1130155

8. 2,3-Dihydro-2-S-Glutathionyl-3-Hydroxy Bromobenzene Glutathione-Lyase (Epoxide-Forming) (rxn04873_c), EC 2.5.1.18
   Bromobenzene-2,3-oxide + GSH <=> 2,3-Dihydro-2-S-glutathionyl-3-hydroxy bromobenzene  (cytosol)
   Genes: abs:AZOBR_p1130155

9. 7,8-dihydro-7-hydroxy-8-S-glutathionyl-benzo[a]pyrene hydrolase (rxn15652_c), EC 2.5.1.18
   Benzo[a]pyrene-cis-7,8-dihydrodiol + GSH <=> 7,8-Dihydro-7-hydroxy-8-S-glutathionyl-benzo[a]pyrene + H2O  (cytosol)
   Genes: abs:AZOBR_p1130155

10. (1S)-Hydroxy-(2S)-Glutathionyl-1,2-Dihydronaphthalene Glutathione-Lyase (Epoxide-Forming) (rxn04811_c), EC 2.5.1.18
   (1S,2R)-Naphthalene epoxide + GSH <=> (1S)-Hydroxy-(2S)-glutathionyl-1,2-dihydronaphthalene  (cytosol)
   Genes: abs:AZOBR_p1130155

11. S-(2,2-Dichloro-1-Hydroxy)Ethyl-Glutathione 2,2-Dichloroacetaldehyde-Lyase (Glutathione-Forming) (rxn04894_c), EC 2.5.1.18
   2,2-Dichloroacetaldehyde + GSH <=> S-(2,2-Dichloro-1-hydroxy)ethyl glutathione  (cytosol)
   Genes: abs:AZOBR_p1130155

12. 4,5-Dihydro-4-Hydroxy-5-S-Glutathionyl-Benzo[A]Pyrene Glutathione-Lyase (Epoxide-Forming) (rxn04886_c), EC 2.5.1.18
   Benzo[a]pyrene-4,5-oxide + GSH <=> 4,5-Dihydro-4-hydroxy-5-S-glutathionyl-benzo[a]pyrene  (cytosol)
   Genes: abs:AZOBR_p1130155

13. 2-Bromoacetaldehyde:Glutathione S-(Formylmethyl)Transferase (rxn31883_c), EC 2.5.1.18
   2-Bromoacetaldehyde + GSH <=> HBr + S-(Formylmethyl)glutathione + H+  (cytosol)
   Genes: abs:AZOBR_p1130155

14. 1,2-Dibromoethane:Glutathione Ethylenetransferase (rxn32152_c), EC 2.5.1.18
   1,2-Dibromoethane + GSH <=> Glutathione episulfonium ion + H+ + 2 HBr  (cytosol)
   Genes: abs:AZOBR_p1130155

15. (1R)-Glutathionyl-(2R)-Hydroxy-1,2-Dihydronaphthalene Glutathione-Lyase (Epoxide-Forming) (rxn04810_c), EC 2.5.1.18
   GSH + (1S,2R)-Naphthalene epoxide <=> (1R)-Glutathionyl-(2R)-hydroxy-1,2-dihydronaphthalene  (cytosol)
   Genes: abs:AZOBR_p1130155

16. 3,4-Dihydro-3-Hydroxy-4-S-Glutathionyl Bromobenzene Glutathione-Lyase (Epoxide-Forming) (rxn04872_c), EC 2.5.1.18
   Bromobenzene-3,4-oxide + GSH <=> 3,4-Dihydro-3-hydroxy-4-S-glutathionyl bromobenzene  (cytosol)
   Genes: abs:AZOBR_p1130155

17. 1-Nitro-5-Glutathionyl-6-Hydroxy-5,6-Dihydronaphthalene Glutathione-Lyase (Epoxide-Forming) (rxn04833_c), EC 2.5.1.18
   GSH + 1-Nitronaphthalene-5,6-oxide <=> 1-Nitro-5-glutathionyl-6-hydroxy-5,6-dihydronaphthalene  (cytosol)
   Genes: abs:AZOBR_p1130155

18. (1R)-Hydroxy-(2R)-Glutathionyl-1,2-Dihydronaphthalene Glutathione-Lyase (Epoxide-Forming) (rxn04809_c), EC 2.5.1.18
   (1R,2S)-Naphthalene epoxide + GSH <=> (1R)-Hydroxy-(2R)-glutathionyl-1,2-dihydronaphthalene  (cytosol)
   Genes: abs:AZOBR_p1130155

19. 1-Nitro-7-Glutathionyl-8-Hydroxy-7,8-Dihydronaphthalene Glutathione-Lyase (Epoxide-Forming) (rxn04831_c), EC 2.5.1.18
   GSH + 1-Nitronaphthalene-7,8-oxide <=> 1-Nitro-7-glutathionyl-8-hydroxy-7,8-dihydronaphthalene  (cytosol)
   Genes: abs:AZOBR_p1130155